# Cardiolipin Biosynthesis CL(16:0/18:4(6Z,9Z,12Z,15Z)/18:4(6Z,9Z,12Z,15Z)/18:0) (SMP0206753)

Organism: Homo sapiens
Category: Metabolic

## Description
Cardiolipin (CL) is an important component of the inner mitochondrial membrane where it constitutes about 20% of the total lipid composition. It is essential for the optimal function of numerous enzymes that are involved in mitochondrial energy metabolism (Wikipedia). Cardiolipin biosynthesis occurs mainly in the mitochondria, but there also exists an alternative synthesis route for CDP-diacylglycerol that takes place in the endoplasmic reticulum. This second route may supplement this pathway. All membrane-localized enzymes are coloured dark green in the image. First, dihydroxyacetone phosphate (or glycerone phosphate) from glycolysis is used by the cytosolic enzyme glycerol-3-phosphate dehydrogenase [NAD(+)] to synthesize sn-glycerol 3-phosphate. Second, the mitochondrial outer membrane enzyme glycerol-3-phosphate acyltransferase esterifies an acyl-group to the sn-1 position of sn-glycerol 3-phosphate to form 1-acyl-sn-glycerol 3-phosphate (lysophosphatidic acid or LPA). Third, the enzyme 1-acyl-sn-glycerol-3-phosphate acyltransferase converts LPA into phosphatidic acid (PA or 1,2-diacyl-sn-glycerol 3-phosphate) by esterifying an acyl-group to the sn-2 position of the glycerol backbone. PA is then transferred to the inner mitochondrial membrane to continue cardiolipin synthesis. Fourth, magnesium-dependent phosphatidate cytidylyltransferase catalyzes the conversion of PA into CDP-diacylglycerol. Fifth, CDP-diacylglycerol--glycerol-3-phosphate 3-phosphatidyltransferase synthesizes phosphatidylglycerophosphate (PGP). Sixth, phosphatidylglycerophosphatase and protein-tyrosine phosphatase dephosphorylates PGP to form phosphatidylglycerol (PG). Last, cardiolipin synthase catalyzes the synthesis of cardiolipin by transferring a phosphatidyl group from a second CDP-diacylglycerol to PG. It requires a divalent metal cation cofactor.

## Reactions among these elements
1. Dihydroxyacetone phosphate + NADH => Glycerol 3-phosphate + NAD; enzyme: Glycerol-3-phosphate dehydrogenase [NAD(+)], cytoplasmic (GPD1)
2. LysoPA(16:0/0:0) + Stearidonoyl-CoA => Coenzyme A + PA(16:0/18:4(6Z,9Z,12Z,15Z)); enzyme: 1-Acyl-sn-glycerol-3-phosphate acyltransferase epsilon

## Proteins
Glycerol-3-phosphate dehydrogenase [NAD(+)], cytoplasmic (GPD1, P21695); 1-Acyl-sn-glycerol-3-phosphate acyltransferase epsilon (AGPAT5, Q9NUQ2); Phosphatidate cytidylyltransferase 2 (CDS2, O95674); CDP-diacylglycerol--glycerol-3-phosphate 3-phosphatidyltransferase, mitochondrial (PGS1, Q32NB8); Phosphatidylglycerophosphatase and protein-tyrosine phosphatase 1 (PTPMT1, Q8WUK0); Cardiolipin synthase (CRLS1, Q9UJA2); Glycerol-3-phosphate acyltransferase

## Genes in the diagram
GPAM

## Metabolites
Coenzyme A; Cytidine monophosphate; Cytidine triphosphate; Dihydroxyacetone phosphate; Glycerol 3-phosphate; Hydrogen Ion; LysoPA(16:0/0:0); NAD; NADH; PA(16:0/18:4(6Z,9Z,12Z,15Z)); PG(16:0/16:0); Phosphate; Pyrophosphate; Stearidonoyl-CoA; Water

## References
PMID 16678169, PMID 21173190, PMID 22409430, PMID 18238778, PMID 16460752, PMID 24549054, PMID 7772607, PMID 14702039, PMID 17974005